De Novo Triacylglycerol Biosynthesis TG(18:1(9Z)/18:1(11Z)/18:3(6Z,9Z,12Z)) (SMP0086131, PW087150)

Organism: Caenorhabditis elegans
Category: Metabolic

Summary
A triglyceride (TG, triacylglycerol, TAG, or triacylglyceride) is an ester derived from glycerol and three fatty acids. Triglycerides are the main constituents of body fat in humans and other animals, as well as vegetable fat (Wikipedia). De novo biosynthesis of triglycerides is also known as the phosphatidic acid pathway. All membrane-localized enzymes are coloured dark green in the image. First, dihydroxyacetone phosphate (or glycerone phosphate) from glycolysis is used by the cytoplasmic enzyme glycerol-3-phosphate dehydrogenase [NAD(+)] to synthesize sn-glycerol 3-phosphate. Second, the mitochondrial outer membrane enzyme glycerol-3-phosphate acyltransferase esterifies an acyl-group to the sn-1 position of sn-glycerol 3-phosphate to form 1-acyl-sn-glycerol 3-phosphate (lysophosphatidic acid or LPA). The next three steps are localized to the endoplasmic reticulum membrane. The enzyme 1-acyl-sn-glycerol-3-phosphate acyltransferase converts LPA into phosphatidic acid (1,2-diacyl-sn-glycerol 3-phosphate) by esterifying an acyl-group to the sn-2 position of the glycerol backbone. Next, phosphatidate phosphatase catalyzes the conversion of phosphatidic acid into diacylglycerol. Last, the enzyme diacylglycerol O-acyltransferase synthesizes triacylglycerol from diacylglycerol and a fatty acyl-CoA.

Reactions
1. NADH + Dihydroxyacetone phosphate + Hydrogen Ion => NAD + Glycerol 3-phosphate; enzyme: Glycerol-3-phosphate dehydrogenase [NAD(+)], cytoplasmic (gpdh-2)
2. Oleoyl-CoA + Glycerol 3-phosphate => Coenzyme A + LPA(18:1(9Z)/0:0); enzyme: Probable glycerol-3-phosphate acyltransferase, mitochondrial (acl-6)
3. Transport: LPA(18:1(9Z)/0:0) [Mitochondrial Outer Membrane] => LPA(18:1(9Z)/0:0) [Endoplasmic Reticulum Membrane]
4. LPA(18:1(9Z)/0:0) + cis-Vaccenoyl-CoA => Coenzyme A + PA(18:1(9Z)/18:1(11Z)); enzyme: Putative 1-acyl-sn-glycerol-3-phosphate acyltransferase acl-1 (acl-1)
5. Water + PA(18:1(9Z)/18:1(11Z)) => DG(18:1(9Z)/18:1(11Z)/0:0) + Phosphate; enzyme: LiPIN (Mammalian lipodystrophy associated) homolog (lpin-1)
6. DG(18:1(9Z)/18:1(11Z)/0:0) + gamma-Linolenoyl-CoA => Coenzyme A + TG(18:1(9Z)/18:1(11Z)/18:3(6Z,9Z,12Z)); enzyme: O-acyltransferase (mboa-2)

Linked pathways
Glycolysis via Dihydroxyacetone phosphate

Proteins
Probable glycerol-3-phosphate dehydrogenase 2 (gpdh-2, P34517); O-acyltransferase (mboa-2, Q9NCE1); LiPIN (Mammalian lipodystrophy associated) homolog (lpin-1, Q9XXT5); Putative 1-acyl-sn-glycerol-3-phosphate acyltransferase acl-1 (acl-1, Q93841); Probable glycerol-3-phosphate acyltransferase, mitochondrial (acl-6, Q22949)

Metabolites
Coenzyme A; DG(18:1(9Z)/18:1(11Z)/0:0); Dihydroxyacetone phosphate; Glycerol 3-phosphate; Hydrogen Ion; LPA(18:1(9Z)/0:0); NAD; NADH; Oleoyl-CoA; PA(18:1(9Z)/18:1(11Z)); Phosphate; TG(18:1(9Z)/18:1(11Z)/18:3(6Z,9Z,12Z)); Water; cis-Vaccenoyl-CoA; gamma-Linolenoyl-CoA